Slophii42_110 (maureencarey/paradigm): Nucleotide Salvage Pathway
Organism: an organism or community that the file does not name
47 reactions and 21 genes.
The model file names no subsystems; reactions are grouped by the subsystem or pathway that their identifiers have in BiGG, VMH, KEGG or MetaCyc, so a group may be only a fragment of its pathway.

1. Adenosine kinase, EC 2.7.1.20, 2.7.1.74
   Adenosine + ATP -> ADP + AMP + H+  (cytosol)
   Genes: SLOPH_108-t26_1-p1 or SLOPH_1423-t26_1-p1

2. Deoxyuridine kinase (ATP:Deoxyuridine), EC 2.7.1.21, 2.7.1.145
   ATP + Deoxyuridine -> ADP + DUMP + H+  (cytosol)
   Genes: SLOPH_1951-t26_1-p1

3. Uridylate kinase (dUMP), EC 2.7.4.9, 2.7.4.13, 2.7.4.4
   ATP + DUMP -> ADP + DUDP  (cytosol)
   Genes: SLOPH_254-t26_1-p1 or SLOPH_2696-t26_1-p1

4. Nucleoside-diphosphate kinase (ATP:dUDP), EC 2.7.4.6
   ATP + DUDP -> ADP + DUTP  (cytosol)
   Genes: SLOPH_108-t26_1-p1 or SLOPH_1405-t26_1-p1

5. DUTP diphosphatase, EC 3.6.1.23, 3.6.1.9, 3.6.1.-
   DUTP + H2O -> DUMP + H+ + Diphosphate  (cytosol)
   Genes: SLOPH_1406-t26_1-p1 or SLOPH_328-t26_1-p1 or SLOPH_329-t26_1-p1

6. Thymidylate synthase, EC 2.1.1.45
   DUMP + 5,10-Methylenetetrahydrofolate -> 7,8-Dihydrofolate + DTMP  (cytosol)
   Genes: SLOPH_1953-t26_1-p1

7. DTMP kinase, EC 2.7.4.9, 2.7.4.13, 2.7.4.12
   ATP + DTMP -> ADP + DTDP  (cytosol)
   Genes: SLOPH_2696-t26_1-p1

8. Nucleoside-diphosphate kinase (ATP:dTDP), EC 2.7.4.6
   ATP + DTDP -> ADP + DTTP  (cytosol)
   Genes: SLOPH_108-t26_1-p1 or SLOPH_1405-t26_1-p1

9. Ribonucleoside-diphosphate reductase (ADP) (glutaredoxin)
   ADP + Glutaredoxin (reduced) -> DADP + Glutaredoxin (oxidized) + H2O  (cytosol)
   Genes: SLOPH_395-t26_1-p1

10. Nucleoside-diphosphate kinase (ATP:dADP), EC 2.7.4.6
   ATP + DADP -> ADP + DATP  (cytosol)
   Genes: SLOPH_108-t26_1-p1 or SLOPH_1405-t26_1-p1

11. Ribonucleoside-diphosphate reductase (GDP) (glutaredoxin)
   GDP + Glutaredoxin (reduced) -> DGDP + Glutaredoxin (oxidized) + H2O  (cytosol)
   Genes: SLOPH_395-t26_1-p1

12. Nucleoside-diphosphate kinase (ATP:dGDP), EC 2.7.4.6
   ATP + DGDP -> ADP + DGTP  (cytosol)
   Genes: SLOPH_108-t26_1-p1 or SLOPH_1405-t26_1-p1

13. Nucleoside triphosphate pyrophosphorylase (dgtp), EC 3.6.1.9, 3.6.1.-, 3.6.1.19
   DGTP + H2O -> DGMP + H+ + Diphosphate  (cytosol)
   Genes: SLOPH_1406-t26_1-p1

14. Deoxyguanylate kinase (dGMP:ATP), EC 2.7.4.13, 2.7.4.12, 2.7.4.8
   ATP + DGMP -> ADP + DGDP  (cytosol)
   Genes: SLOPH_414-t26_1-p1

15. Nucleoside triphosphatase  dGTP, EC 3.6.1.15
   DGTP + H2O -> DGDP + H+ + Phosphate  (cytosol)
   Genes: SLOPH_1406-t26_1-p1

16. Ribonucleoside-diphosphate reductase (UDP) (glutaredoxin)
   Glutaredoxin (reduced) + UDP -> DUDP + Glutaredoxin (oxidized) + H2O  (cytosol)
   Genes: SLOPH_395-t26_1-p1

17. ATP:cytidine 5'-phosphotransferase, EC 2.7.1.48, 2.7.1.213
   ATP + Cytidine -> ADP + CMP + H+  (cytosol)
   Genes: SLOPH_2043-t26_1-p1

18. Deoxyadenylate kinase, EC 2.7.4.11, 2.7.4.3, 2.7.4.13
   ATP + DAMP -> ADP + DADP  (cytosol)
   Genes: (SLOPH_108-t26_1-p1 and SLOPH_108-t26_1-p1) or SLOPH_108-t26_1-p1 or SLOPH_2407-t26_1-p1

19. Nucleoside-triphosphatase (GTP), EC 3.6.1.5, 3.6.5.1, 3.6.5.3, 3.6.5.6, 3.6.5.2, 3.6.5.4, 3.6.1.15, 3.6.5.5
   GTP + H2O -> GDP + H+ + Phosphate  (cytosol)
   Genes: SLOPH_1406-t26_1-p1

20. Nucleoside triphosphate pyrophosphorylase (xtp), EC 3.6.1.66, 3.6.1.-
   H2O + XTP -> H+ + Diphosphate + Xanthosine 5'-phosphate  (cytosol)
   Genes: SLOPH_1406-t26_1-p1

21. Thymidine kinase (ATP:thymidine), EC 2.7.1.21, 2.7.1.145
   ATP + Thymidine -> ADP + DTMP + H+  (cytosol)
   Genes: SLOPH_1951-t26_1-p1 or SLOPH_2696-t26_1-p1

22. Uridine kinase  ATPUridine, EC 2.7.1.48, 2.7.1.213
   ATP + Uridine -> ADP + H+ + UMP  (cytosol)
   Genes: SLOPH_2043-t26_1-p1

23. UMP kinase, EC 2.7.4.22, 2.7.4.14, 2.7.4.4
   ATP + UMP -> ADP + UDP  (cytosol)
   Genes: SLOPH_254-t26_1-p1

24. Adentylate kinase (GTP), EC 2.7.4.10, 2.7.4.4
   AMP + GTP -> ADP + GDP  (cytosol)
   Genes: SLOPH_108-t26_1-p1

25. AMP nucleosidase, EC 3.2.2.4
   AMP + H2O -> Adenine + Alpha-D-Ribose 5-phosphate  (cytosol)
   Genes: SLOPH_107-t26_1-p1

26. Ap4A synthetase, EC 2.7.7
   2 ATP + H+ -> P1,P4-Bis(5'-adenosyl) tetraphosphate + Diphosphate  (cytosol)
   Genes: SLOPH_1334-t26_1-p1

27. Nucleoside-diphosphate kinase (ATP:GDP), EC 2.7.4.6
   ATP + GDP -> ADP + GTP  (cytosol)
   Genes: SLOPH_108-t26_1-p1 or SLOPH_1405-t26_1-p1

28. Nucleoside-diphosphate kinase (ATP:UDP), EC 2.7.4.6
   ATP + UDP -> ADP + UTP  (cytosol)
   Genes: SLOPH_108-t26_1-p1 or SLOPH_1405-t26_1-p1

29. Nucleoside triphosphate pyrophosphorylase (utp), EC 3.6.1.8, 3.6.1.9
   H2O + UTP -> H+ + Diphosphate + UMP  (cytosol)
   Genes: SLOPH_1406-t26_1-p1

30. Ribonucleoside-diphosphate reductase (GDP), EC 1.17.4.1
   GDP + Reduced thioredoxin -> DGDP + H2O + Oxidized thioredoxin  (cytosol)
   Genes: (SLOPH_1561-t26_1-p1 and SLOPH_1562-t26_1-p1) or SLOPH_1561-t26_1-p1 or SLOPH_2462-t26_1-p1

31. Adenylate kinase, EC 2.7.4.3
   AMP + ATP -> 2 ADP  (cytosol)
   Genes: SLOPH_108-t26_1-p1

32. Adentylate kinase (ITP)
   AMP + ITP -> ADP + IDP  (cytosol)
   Genes: SLOPH_108-t26_1-p1

33. Cytidine kinase (GTP), EC 2.7.1.48, 2.7.1.213
   Cytidine + GTP -> CMP + GDP + H+  (cytosol)
   Genes: SLOPH_2043-t26_1-p1

34. Cytidylate kinase (CMP), EC 2.7.4.25, 2.7.4.14
   ATP + CMP -> ADP + CDP  (cytosol)
   Genes: SLOPH_253-t26_1-p1 or SLOPH_254-t26_1-p1

35. Nucleoside-diphosphate kinase (ATP:CDP), EC 2.7.4.6
   ATP + CDP -> ADP + CTP  (cytosol)
   Genes: SLOPH_108-t26_1-p1 or SLOPH_1405-t26_1-p1

36. Nucleoside-triphosphatase (CTP), EC 3.6.1.5, 3.6.1.15
   CTP + H2O -> CDP + H+ + Phosphate  (cytosol)
   Genes: SLOPH_1406-t26_1-p1

37. Ribonucleoside-diphosphate reductase (CDP), EC 1.17.4.1
   CDP + Reduced thioredoxin -> DCDP + H2O + Oxidized thioredoxin  (cytosol)
   Genes: (SLOPH_1561-t26_1-p1 and SLOPH_1562-t26_1-p1) or SLOPH_1561-t26_1-p1 or SLOPH_2462-t26_1-p1

38. Nucleoside-diphosphate kinase (ATP:dCDP), EC 2.7.4.6
   ATP + DCDP -> ADP + DCTP  (cytosol)
   Genes: SLOPH_108-t26_1-p1 or SLOPH_1405-t26_1-p1

39. DCTP deaminase, EC 3.5.4.13
   DCTP + H2O + H+ -> DUTP + Ammonium  (cytosol)
   Genes: SLOPH_252-t26_1-p1

40. Ribonucleoside-diphosphate reductase (CDP) (glutaredoxin)
   CDP + Glutaredoxin (reduced) -> DCDP + Glutaredoxin (oxidized) + H2O  (cytosol)
   Genes: SLOPH_395-t26_1-p1

41. Cytidylate kinase (dCMP), EC 2.7.4.25, 2.7.4.13, 2.7.4.14
   ATP + DCMP -> ADP + DCDP  (cytosol)
   Genes: SLOPH_253-t26_1-p1 or SLOPH_254-t26_1-p1

42. Nucleoside triphosphate pyrophosphorylase (gtp), EC 3.6.1.8, 3.6.1.9, 3.6.1.-
   GTP + H2O -> GMP + H+ + Diphosphate  (cytosol)
   Genes: SLOPH_1406-t26_1-p1

43. Guanylate kinase (GMP:ATP), EC 2.7.4.8
   ATP + GMP -> ADP + GDP  (cytosol)
   Genes: SLOPH_414-t26_1-p1

44. Nucleoside triphosphate pyrophosphorylase (itp), EC 3.6.1.8, 3.6.1.9, 3.6.1.-
   H2O + ITP -> H+ + IMP + Diphosphate  (cytosol)
   Genes: SLOPH_1406-t26_1-p1

45. Ribonucleoside-diphosphate reductase (ADP), EC 1.17.4.1
   ADP + Reduced thioredoxin -> DADP + H2O + Oxidized thioredoxin  (cytosol)
   Genes: (SLOPH_1561-t26_1-p1 and SLOPH_1562-t26_1-p1) or SLOPH_1561-t26_1-p1 or SLOPH_2462-t26_1-p1

46. Ribonucleoside-diphosphate reductase (UDP), EC 1.17.4.1
   Reduced thioredoxin + UDP -> DUDP + H2O + Oxidized thioredoxin  (cytosol)
   Genes: (SLOPH_1561-t26_1-p1 and SLOPH_1562-t26_1-p1) or SLOPH_1561-t26_1-p1 or SLOPH_2462-t26_1-p1

47. Uridine kinase (GTP:Uridine), EC 2.7.1.48
   GTP + Uridine -> GDP + H+ + UMP  (cytosol)
   Genes: SLOPH_2043-t26_1-p1